Reactions with no subsystem in Saccharomyces cerevisiae S288C (part 94 of 121)
Subsystem of modelSCE_PHO (edkerk/pcSecYeastSpecies), a genome-scale metabolic model of Saccharomyces cerevisiae S288C. It holds 21266 reactions and 874 genes.

18670. r_YKL069W_peptide_translation
   726 H2O + 363 ATP + 363 GTP + 11 Ala-tRNA(Ala) + 11 Asn-tRNA(Asn) + 11 Asp-tRNA(Asp) + 6 Cys-tRNA(Cys) + 7 Gln-tRNA(Gln) + 12 Glu-tRNA(Glu) + 15 Gly-tRNA(Gly) + 6 His-tRNA(His) + 13 Ile-tRNA(Ile) + 16 Leu-tRNA(Leu) + 13 Lys-tRNA(Lys) + 3 Met-tRNA(Met) + 7 Phe-tRNA(Phe) + 4 Pro-tRNA(Pro) + 15 Ser-tRNA(Ser) + 8 Thr-tRNA(Thr) + 3 Trp-tRNA(Trp) + 6 Tyr-tRNA(Tyr) + 14 Val-tRNA(Val) => 726 H+ + 726 phosphate + 363 ADP + 363 GDP + 11 tRNA(Ala) + 11 tRNA(Asn) + 11 tRNA(Asp) + 6 tRNA(Cys) + 7 tRNA(Gln) + 12 tRNA(Glu) + 15 tRNA(Gly) + 6 tRNA(His) + 13 tRNA(Ile) + 16 tRNA(Leu) + 13 tRNA(Lys) + 3 tRNA(Met) + 7 tRNA(Phe) + 4 tRNA(Pro) + 15 tRNA(Ser) + 8 tRNA(Thr) + 3 tRNA(Trp) + 6 tRNA(Tyr) + 14 tRNA(Val) + YKL069W_peptide  (cytoplasm)

18671. r_YKL080W_peptide_translation
   1574 H2O + 787 ATP + 787 GTP + 31 Ala-tRNA(Ala) + 12 Arg-tRNA(Arg) + 24 Asn-tRNA(Asn) + 21 Asp-tRNA(Asp) + Cys-tRNA(Cys) + 13 Gln-tRNA(Gln) + 28 Glu-tRNA(Glu) + 13 Gly-tRNA(Gly) + 7 His-tRNA(His) + 28 Ile-tRNA(Ile) + 40 Leu-tRNA(Leu) + 34 Lys-tRNA(Lys) + 5 Met-tRNA(Met) + 21 Phe-tRNA(Phe) + 16 Pro-tRNA(Pro) + 32 Ser-tRNA(Ser) + 22 Thr-tRNA(Thr) + 3 Trp-tRNA(Trp) + 14 Tyr-tRNA(Tyr) + 28 Val-tRNA(Val) => 1574 H+ + 1574 phosphate + 787 ADP + 787 GDP + 31 tRNA(Ala) + 12 tRNA(Arg) + 24 tRNA(Asn) + 21 tRNA(Asp) + tRNA(Cys) + 13 tRNA(Gln) + 28 tRNA(Glu) + 13 tRNA(Gly) + 7 tRNA(His) + 28 tRNA(Ile) + 40 tRNA(Leu) + 34 tRNA(Lys) + 5 tRNA(Met) + 21 tRNA(Phe) + 16 tRNA(Pro) + 32 tRNA(Ser) + 22 tRNA(Thr) + 3 tRNA(Trp) + 14 tRNA(Tyr) + 28 tRNA(Val) + YKL080W_peptide  (cytoplasm)

18672. r_YKL085W_peptide_translation
   1342 H2O + 671 ATP + 671 GTP + 30 Ala-tRNA(Ala) + 12 Arg-tRNA(Arg) + 18 Asn-tRNA(Asn) + 17 Asp-tRNA(Asp) + Cys-tRNA(Cys) + 6 Gln-tRNA(Gln) + 20 Glu-tRNA(Glu) + 28 Gly-tRNA(Gly) + 8 His-tRNA(His) + 23 Ile-tRNA(Ile) + 30 Leu-tRNA(Leu) + 27 Lys-tRNA(Lys) + 7 Met-tRNA(Met) + 13 Phe-tRNA(Phe) + 19 Pro-tRNA(Pro) + 25 Ser-tRNA(Ser) + 19 Thr-tRNA(Thr) + 3 Tyr-tRNA(Tyr) + 29 Val-tRNA(Val) => 1342 H+ + 1342 phosphate + 671 ADP + 671 GDP + 30 tRNA(Ala) + 12 tRNA(Arg) + 18 tRNA(Asn) + 17 tRNA(Asp) + tRNA(Cys) + 6 tRNA(Gln) + 20 tRNA(Glu) + 28 tRNA(Gly) + 8 tRNA(His) + 23 tRNA(Ile) + 30 tRNA(Leu) + 27 tRNA(Lys) + 7 tRNA(Met) + 13 tRNA(Phe) + 19 tRNA(Pro) + 25 tRNA(Ser) + 19 tRNA(Thr) + 3 tRNA(Tyr) + 29 tRNA(Val) + YKL085W_peptide  (cytoplasm)

18673. r_YKL087C_peptide_translation
   902 H2O + 451 ATP + 451 GTP + 9 Ala-tRNA(Ala) + 13 Arg-tRNA(Arg) + 15 Asn-tRNA(Asn) + 19 Asp-tRNA(Asp) + 4 Cys-tRNA(Cys) + 11 Gln-tRNA(Gln) + 13 Glu-tRNA(Glu) + 12 Gly-tRNA(Gly) + 6 His-tRNA(His) + 9 Ile-tRNA(Ile) + 15 Leu-tRNA(Leu) + 18 Lys-tRNA(Lys) + 6 Met-tRNA(Met) + 9 Phe-tRNA(Phe) + 13 Pro-tRNA(Pro) + 17 Ser-tRNA(Ser) + 11 Thr-tRNA(Thr) + 8 Trp-tRNA(Trp) + 7 Tyr-tRNA(Tyr) + 10 Val-tRNA(Val) => 902 H+ + 902 phosphate + 451 ADP + 451 GDP + 9 tRNA(Ala) + 13 tRNA(Arg) + 15 tRNA(Asn) + 19 tRNA(Asp) + 4 tRNA(Cys) + 11 tRNA(Gln) + 13 tRNA(Glu) + 12 tRNA(Gly) + 6 tRNA(His) + 9 tRNA(Ile) + 15 tRNA(Leu) + 18 tRNA(Lys) + 6 tRNA(Met) + 9 tRNA(Phe) + 13 tRNA(Pro) + 17 tRNA(Ser) + 11 tRNA(Thr) + 8 tRNA(Trp) + 7 tRNA(Tyr) + 10 tRNA(Val) + YKL087C_peptide  (cytoplasm)

18674. r_YKL088W_peptide_translation
   2290 H2O + 1145 ATP + 1145 GTP + 29 Ala-tRNA(Ala) + 24 Arg-tRNA(Arg) + 43 Asn-tRNA(Asn) + 41 Asp-tRNA(Asp) + 2 Cys-tRNA(Cys) + 41 Gln-tRNA(Gln) + 62 Glu-tRNA(Glu) + 20 Gly-tRNA(Gly) + 13 His-tRNA(His) + 39 Ile-tRNA(Ile) + 35 Leu-tRNA(Leu) + 46 Lys-tRNA(Lys) + 13 Met-tRNA(Met) + 18 Phe-tRNA(Phe) + 26 Pro-tRNA(Pro) + 44 Ser-tRNA(Ser) + 33 Thr-tRNA(Thr) + 5 Trp-tRNA(Trp) + 8 Tyr-tRNA(Tyr) + 30 Val-tRNA(Val) => 2290 H+ + 2290 phosphate + 1145 ADP + 1145 GDP + 29 tRNA(Ala) + 24 tRNA(Arg) + 43 tRNA(Asn) + 41 tRNA(Asp) + 2 tRNA(Cys) + 41 tRNA(Gln) + 62 tRNA(Glu) + 20 tRNA(Gly) + 13 tRNA(His) + 39 tRNA(Ile) + 35 tRNA(Leu) + 46 tRNA(Lys) + 13 tRNA(Met) + 18 tRNA(Phe) + 26 tRNA(Pro) + 44 tRNA(Ser) + 33 tRNA(Thr) + 5 tRNA(Trp) + 8 tRNA(Tyr) + 30 tRNA(Val) + YKL088W_peptide  (cytoplasm)

18675. r_YKL094W_peptide_translation
   1258 H2O + 629 ATP + 629 GTP + 14 Ala-tRNA(Ala) + 11 Arg-tRNA(Arg) + 16 Asn-tRNA(Asn) + 19 Asp-tRNA(Asp) + 4 Cys-tRNA(Cys) + 13 Gln-tRNA(Gln) + 15 Glu-tRNA(Glu) + 28 Gly-tRNA(Gly) + 12 His-tRNA(His) + 19 Ile-tRNA(Ile) + 24 Leu-tRNA(Leu) + 26 Lys-tRNA(Lys) + 11 Met-tRNA(Met) + 19 Phe-tRNA(Phe) + 18 Pro-tRNA(Pro) + 16 Ser-tRNA(Ser) + 17 Thr-tRNA(Thr) + 3 Trp-tRNA(Trp) + 15 Tyr-tRNA(Tyr) + 14 Val-tRNA(Val) => 1258 H+ + 1258 phosphate + 629 ADP + 629 GDP + 14 tRNA(Ala) + 11 tRNA(Arg) + 16 tRNA(Asn) + 19 tRNA(Asp) + 4 tRNA(Cys) + 13 tRNA(Gln) + 15 tRNA(Glu) + 28 tRNA(Gly) + 12 tRNA(His) + 19 tRNA(Ile) + 24 tRNA(Leu) + 26 tRNA(Lys) + 11 tRNA(Met) + 19 tRNA(Phe) + 18 tRNA(Pro) + 16 tRNA(Ser) + 17 tRNA(Thr) + 3 tRNA(Trp) + 15 tRNA(Tyr) + 14 tRNA(Val) + YKL094W_peptide  (cytoplasm)

18676. r_YKL103C_peptide_translation
   2062 H2O + 1031 ATP + 1031 GTP + 31 Ala-tRNA(Ala) + 18 Arg-tRNA(Arg) + 28 Asn-tRNA(Asn) + 31 Asp-tRNA(Asp) + 5 Cys-tRNA(Cys) + 14 Gln-tRNA(Gln) + 39 Glu-tRNA(Glu) + 44 Gly-tRNA(Gly) + 14 His-tRNA(His) + 31 Ile-tRNA(Ile) + 50 Leu-tRNA(Leu) + 38 Lys-tRNA(Lys) + 7 Met-tRNA(Met) + 26 Phe-tRNA(Phe) + 24 Pro-tRNA(Pro) + 33 Ser-tRNA(Ser) + 28 Thr-tRNA(Thr) + 6 Trp-tRNA(Trp) + 15 Tyr-tRNA(Tyr) + 33 Val-tRNA(Val) => 2062 H+ + 2062 phosphate + 1031 ADP + 1031 GDP + 31 tRNA(Ala) + 18 tRNA(Arg) + 28 tRNA(Asn) + 31 tRNA(Asp) + 5 tRNA(Cys) + 14 tRNA(Gln) + 39 tRNA(Glu) + 44 tRNA(Gly) + 14 tRNA(His) + 31 tRNA(Ile) + 50 tRNA(Leu) + 38 tRNA(Lys) + 7 tRNA(Met) + 26 tRNA(Phe) + 24 tRNA(Pro) + 33 tRNA(Ser) + 28 tRNA(Thr) + 6 tRNA(Trp) + 15 tRNA(Tyr) + 33 tRNA(Val) + YKL103C_peptide  (cytoplasm)

18677. r_YKL104C_peptide_translation
   2874 H2O + 1437 ATP + 1437 GTP + 45 Ala-tRNA(Ala) + 36 Arg-tRNA(Arg) + 30 Asn-tRNA(Asn) + 40 Asp-tRNA(Asp) + 16 Cys-tRNA(Cys) + 27 Gln-tRNA(Gln) + 53 Glu-tRNA(Glu) + 48 Gly-tRNA(Gly) + 21 His-tRNA(His) + 53 Ile-tRNA(Ile) + 76 Leu-tRNA(Leu) + 45 Lys-tRNA(Lys) + 12 Met-tRNA(Met) + 27 Phe-tRNA(Phe) + 27 Pro-tRNA(Pro) + 51 Ser-tRNA(Ser) + 34 Thr-tRNA(Thr) + 4 Trp-tRNA(Trp) + 21 Tyr-tRNA(Tyr) + 52 Val-tRNA(Val) => 2874 H+ + 2874 phosphate + 1437 ADP + 1437 GDP + 45 tRNA(Ala) + 36 tRNA(Arg) + 30 tRNA(Asn) + 40 tRNA(Asp) + 16 tRNA(Cys) + 27 tRNA(Gln) + 53 tRNA(Glu) + 48 tRNA(Gly) + 21 tRNA(His) + 53 tRNA(Ile) + 76 tRNA(Leu) + 45 tRNA(Lys) + 12 tRNA(Met) + 27 tRNA(Phe) + 27 tRNA(Pro) + 51 tRNA(Ser) + 34 tRNA(Thr) + 4 tRNA(Trp) + 21 tRNA(Tyr) + 52 tRNA(Val) + YKL104C_peptide  (cytoplasm)

18678. r_YKL106W_peptide_translation
   1810 H2O + 905 ATP + 905 GTP + 20 Ala-tRNA(Ala) + 18 Arg-tRNA(Arg) + 34 Asn-tRNA(Asn) + 23 Asp-tRNA(Asp) + 8 Cys-tRNA(Cys) + 24 Gln-tRNA(Gln) + 18 Glu-tRNA(Glu) + 27 Gly-tRNA(Gly) + 9 His-tRNA(His) + 24 Ile-tRNA(Ile) + 47 Leu-tRNA(Leu) + 34 Lys-tRNA(Lys) + 11 Met-tRNA(Met) + 24 Phe-tRNA(Phe) + 22 Pro-tRNA(Pro) + 32 Ser-tRNA(Ser) + 17 Thr-tRNA(Thr) + 9 Trp-tRNA(Trp) + 22 Tyr-tRNA(Tyr) + 29 Val-tRNA(Val) => 1810 H+ + 1810 phosphate + 905 ADP + 905 GDP + 20 tRNA(Ala) + 18 tRNA(Arg) + 34 tRNA(Asn) + 23 tRNA(Asp) + 8 tRNA(Cys) + 24 tRNA(Gln) + 18 tRNA(Glu) + 27 tRNA(Gly) + 9 tRNA(His) + 24 tRNA(Ile) + 47 tRNA(Leu) + 34 tRNA(Lys) + 11 tRNA(Met) + 24 tRNA(Phe) + 22 tRNA(Pro) + 32 tRNA(Ser) + 17 tRNA(Thr) + 9 tRNA(Trp) + 22 tRNA(Tyr) + 29 tRNA(Val) + YKL106W_peptide  (cytoplasm)

18679. r_YKL120W_peptide_translation
   1302 H2O + 651 ATP + 651 GTP + 26 Ala-tRNA(Ala) + 10 Arg-tRNA(Arg) + 15 Asn-tRNA(Asn) + 9 Asp-tRNA(Asp) + 3 Cys-tRNA(Cys) + 17 Gln-tRNA(Gln) + 12 Glu-tRNA(Glu) + 32 Gly-tRNA(Gly) + 5 His-tRNA(His) + 30 Ile-tRNA(Ile) + 28 Leu-tRNA(Leu) + 24 Lys-tRNA(Lys) + 10 Met-tRNA(Met) + 14 Phe-tRNA(Phe) + 11 Pro-tRNA(Pro) + 22 Ser-tRNA(Ser) + 18 Thr-tRNA(Thr) + 2 Trp-tRNA(Trp) + 11 Tyr-tRNA(Tyr) + 26 Val-tRNA(Val) => 1302 H+ + 1302 phosphate + 651 ADP + 651 GDP + 26 tRNA(Ala) + 10 tRNA(Arg) + 15 tRNA(Asn) + 9 tRNA(Asp) + 3 tRNA(Cys) + 17 tRNA(Gln) + 12 tRNA(Glu) + 32 tRNA(Gly) + 5 tRNA(His) + 30 tRNA(Ile) + 28 tRNA(Leu) + 24 tRNA(Lys) + 10 tRNA(Met) + 14 tRNA(Phe) + 11 tRNA(Pro) + 22 tRNA(Ser) + 18 tRNA(Thr) + 2 tRNA(Trp) + 11 tRNA(Tyr) + 26 tRNA(Val) + YKL120W_peptide  (cytoplasm)

18680. r_YKL127W_peptide_translation
   2286 H2O + 1143 ATP + 1143 GTP + 41 Ala-tRNA(Ala) + 23 Arg-tRNA(Arg) + 27 Asn-tRNA(Asn) + 34 Asp-tRNA(Asp) + 7 Cys-tRNA(Cys) + 13 Gln-tRNA(Gln) + 34 Glu-tRNA(Glu) + 54 Gly-tRNA(Gly) + 10 His-tRNA(His) + 42 Ile-tRNA(Ile) + 46 Leu-tRNA(Leu) + 44 Lys-tRNA(Lys) + 6 Met-tRNA(Met) + 32 Phe-tRNA(Phe) + 30 Pro-tRNA(Pro) + 34 Ser-tRNA(Ser) + 31 Thr-tRNA(Thr) + 7 Trp-tRNA(Trp) + 24 Tyr-tRNA(Tyr) + 32 Val-tRNA(Val) => 2286 H+ + 2286 phosphate + 1143 ADP + 1143 GDP + 41 tRNA(Ala) + 23 tRNA(Arg) + 27 tRNA(Asn) + 34 tRNA(Asp) + 7 tRNA(Cys) + 13 tRNA(Gln) + 34 tRNA(Glu) + 54 tRNA(Gly) + 10 tRNA(His) + 42 tRNA(Ile) + 46 tRNA(Leu) + 44 tRNA(Lys) + 6 tRNA(Met) + 32 tRNA(Phe) + 30 tRNA(Pro) + 34 tRNA(Ser) + 31 tRNA(Thr) + 7 tRNA(Trp) + 24 tRNA(Tyr) + 32 tRNA(Val) + YKL127W_peptide  (cytoplasm)

18681. r_YKL132C_peptide_translation
   1726 H2O + 863 ATP + 863 GTP + 21 Ala-tRNA(Ala) + 22 Arg-tRNA(Arg) + 24 Asn-tRNA(Asn) + 22 Asp-tRNA(Asp) + 14 Cys-tRNA(Cys) + 18 Gln-tRNA(Gln) + 24 Glu-tRNA(Glu) + 22 Gly-tRNA(Gly) + 9 His-tRNA(His) + 36 Ile-tRNA(Ile) + 54 Leu-tRNA(Leu) + 23 Lys-tRNA(Lys) + 4 Met-tRNA(Met) + 12 Phe-tRNA(Phe) + 17 Pro-tRNA(Pro) + 35 Ser-tRNA(Ser) + 29 Thr-tRNA(Thr) + 5 Trp-tRNA(Trp) + 12 Tyr-tRNA(Tyr) + 28 Val-tRNA(Val) => 1726 H+ + 1726 phosphate + 863 ADP + 863 GDP + 21 tRNA(Ala) + 22 tRNA(Arg) + 24 tRNA(Asn) + 22 tRNA(Asp) + 14 tRNA(Cys) + 18 tRNA(Gln) + 24 tRNA(Glu) + 22 tRNA(Gly) + 9 tRNA(His) + 36 tRNA(Ile) + 54 tRNA(Leu) + 23 tRNA(Lys) + 4 tRNA(Met) + 12 tRNA(Phe) + 17 tRNA(Pro) + 35 tRNA(Ser) + 29 tRNA(Thr) + 5 tRNA(Trp) + 12 tRNA(Tyr) + 28 tRNA(Val) + YKL132C_peptide  (cytoplasm)

18682. r_YKL140W_peptide_translation
   2198 H2O + 1099 ATP + 1099 GTP + 28 Ala-tRNA(Ala) + 24 Arg-tRNA(Arg) + 37 Asn-tRNA(Asn) + 37 Asp-tRNA(Asp) + 6 Cys-tRNA(Cys) + 16 Gln-tRNA(Gln) + 26 Glu-tRNA(Glu) + 15 Gly-tRNA(Gly) + 19 His-tRNA(His) + 48 Ile-tRNA(Ile) + 55 Leu-tRNA(Leu) + 33 Lys-tRNA(Lys) + 12 Met-tRNA(Met) + 34 Phe-tRNA(Phe) + 25 Pro-tRNA(Pro) + 49 Ser-tRNA(Ser) + 29 Thr-tRNA(Thr) + 9 Trp-tRNA(Trp) + 15 Tyr-tRNA(Tyr) + 32 Val-tRNA(Val) => 2198 H+ + 2198 phosphate + 1099 ADP + 1099 GDP + 28 tRNA(Ala) + 24 tRNA(Arg) + 37 tRNA(Asn) + 37 tRNA(Asp) + 6 tRNA(Cys) + 16 tRNA(Gln) + 26 tRNA(Glu) + 15 tRNA(Gly) + 19 tRNA(His) + 48 tRNA(Ile) + 55 tRNA(Leu) + 33 tRNA(Lys) + 12 tRNA(Met) + 34 tRNA(Phe) + 25 tRNA(Pro) + 49 tRNA(Ser) + 29 tRNA(Thr) + 9 tRNA(Trp) + 15 tRNA(Tyr) + 32 tRNA(Val) + YKL140W_peptide  (cytoplasm)

18683. r_YKL141W_peptide_translation
   798 H2O + 399 ATP + 399 GTP + 18 Ala-tRNA(Ala) + 9 Arg-tRNA(Arg) + 7 Asn-tRNA(Asn) + Asp-tRNA(Asp) + 5 Gln-tRNA(Gln) + 6 Glu-tRNA(Glu) + 14 Gly-tRNA(Gly) + 5 His-tRNA(His) + 12 Ile-tRNA(Ile) + 33 Leu-tRNA(Leu) + 13 Lys-tRNA(Lys) + 6 Met-tRNA(Met) + 10 Phe-tRNA(Phe) + 5 Pro-tRNA(Pro) + 19 Ser-tRNA(Ser) + 16 Thr-tRNA(Thr) + 4 Trp-tRNA(Trp) + 9 Tyr-tRNA(Tyr) + 7 Val-tRNA(Val) => 798 H+ + 798 phosphate + 399 ADP + 399 GDP + 18 tRNA(Ala) + 9 tRNA(Arg) + 7 tRNA(Asn) + tRNA(Asp) + 5 tRNA(Gln) + 6 tRNA(Glu) + 14 tRNA(Gly) + 5 tRNA(His) + 12 tRNA(Ile) + 33 tRNA(Leu) + 13 tRNA(Lys) + 6 tRNA(Met) + 10 tRNA(Phe) + 5 tRNA(Pro) + 19 tRNA(Ser) + 16 tRNA(Thr) + 4 tRNA(Trp) + 9 tRNA(Tyr) + 7 tRNA(Val) + YKL141W_peptide  (cytoplasm)

18684. r_YKL146W_peptide_translation
   2774 H2O + 1387 ATP + 1387 GTP + 54 Ala-tRNA(Ala) + 25 Arg-tRNA(Arg) + 41 Asn-tRNA(Asn) + 19 Asp-tRNA(Asp) + 9 Cys-tRNA(Cys) + 18 Gln-tRNA(Gln) + 30 Glu-tRNA(Glu) + 50 Gly-tRNA(Gly) + 18 His-tRNA(His) + 46 Ile-tRNA(Ile) + 76 Leu-tRNA(Leu) + 31 Lys-tRNA(Lys) + 12 Met-tRNA(Met) + 37 Phe-tRNA(Phe) + 36 Pro-tRNA(Pro) + 78 Ser-tRNA(Ser) + 39 Thr-tRNA(Thr) + 8 Trp-tRNA(Trp) + 23 Tyr-tRNA(Tyr) + 43 Val-tRNA(Val) => 2774 H+ + 2774 phosphate + 1387 ADP + 1387 GDP + 54 tRNA(Ala) + 25 tRNA(Arg) + 41 tRNA(Asn) + 19 tRNA(Asp) + 9 tRNA(Cys) + 18 tRNA(Gln) + 30 tRNA(Glu) + 50 tRNA(Gly) + 18 tRNA(His) + 46 tRNA(Ile) + 76 tRNA(Leu) + 31 tRNA(Lys) + 12 tRNA(Met) + 37 tRNA(Phe) + 36 tRNA(Pro) + 78 tRNA(Ser) + 39 tRNA(Thr) + 8 tRNA(Trp) + 23 tRNA(Tyr) + 43 tRNA(Val) + YKL146W_peptide  (cytoplasm)

18685. r_YKL148C_peptide_translation
   2566 H2O + 1283 ATP + 1283 GTP + 61 Ala-tRNA(Ala) + 39 Arg-tRNA(Arg) + 23 Asn-tRNA(Asn) + 36 Asp-tRNA(Asp) + 11 Cys-tRNA(Cys) + 19 Gln-tRNA(Gln) + 38 Glu-tRNA(Glu) + 58 Gly-tRNA(Gly) + 26 His-tRNA(His) + 31 Ile-tRNA(Ile) + 51 Leu-tRNA(Leu) + 34 Lys-tRNA(Lys) + 16 Met-tRNA(Met) + 19 Phe-tRNA(Phe) + 23 Pro-tRNA(Pro) + 40 Ser-tRNA(Ser) + 48 Thr-tRNA(Thr) + 7 Trp-tRNA(Trp) + 21 Tyr-tRNA(Tyr) + 40 Val-tRNA(Val) => 2566 H+ + 2566 phosphate + 1283 ADP + 1283 GDP + 61 tRNA(Ala) + 39 tRNA(Arg) + 23 tRNA(Asn) + 36 tRNA(Asp) + 11 tRNA(Cys) + 19 tRNA(Gln) + 38 tRNA(Glu) + 58 tRNA(Gly) + 26 tRNA(His) + 31 tRNA(Ile) + 51 tRNA(Leu) + 34 tRNA(Lys) + 16 tRNA(Met) + 19 tRNA(Phe) + 23 tRNA(Pro) + 40 tRNA(Ser) + 48 tRNA(Thr) + 7 tRNA(Trp) + 21 tRNA(Tyr) + 40 tRNA(Val) + YKL148C_peptide  (cytoplasm)

18686. r_YKL150W_peptide_translation
   1214 H2O + 607 ATP + 607 GTP + 15 Ala-tRNA(Ala) + 7 Arg-tRNA(Arg) + 16 Asn-tRNA(Asn) + 20 Asp-tRNA(Asp) + Cys-tRNA(Cys) + 12 Gln-tRNA(Gln) + 15 Glu-tRNA(Glu) + 20 Gly-tRNA(Gly) + 10 His-tRNA(His) + 15 Ile-tRNA(Ile) + 26 Leu-tRNA(Leu) + 31 Lys-tRNA(Lys) + 6 Met-tRNA(Met) + 23 Phe-tRNA(Phe) + 19 Pro-tRNA(Pro) + 22 Ser-tRNA(Ser) + 15 Thr-tRNA(Thr) + 3 Trp-tRNA(Trp) + 9 Tyr-tRNA(Tyr) + 18 Val-tRNA(Val) => 1214 H+ + 1214 phosphate + 607 ADP + 607 GDP + 15 tRNA(Ala) + 7 tRNA(Arg) + 16 tRNA(Asn) + 20 tRNA(Asp) + tRNA(Cys) + 12 tRNA(Gln) + 15 tRNA(Glu) + 20 tRNA(Gly) + 10 tRNA(His) + 15 tRNA(Ile) + 26 tRNA(Leu) + 31 tRNA(Lys) + 6 tRNA(Met) + 23 tRNA(Phe) + 19 tRNA(Pro) + 22 tRNA(Ser) + 15 tRNA(Thr) + 3 tRNA(Trp) + 9 tRNA(Tyr) + 18 tRNA(Val) + YKL150W_peptide  (cytoplasm)

18687. r_YKL152C_peptide_translation
   994 H2O + 497 ATP + 497 GTP + 24 Ala-tRNA(Ala) + 12 Arg-tRNA(Arg) + 11 Asn-tRNA(Asn) + 16 Asp-tRNA(Asp) + 8 Gln-tRNA(Gln) + 17 Glu-tRNA(Glu) + 15 Gly-tRNA(Gly) + 4 His-tRNA(His) + 11 Ile-tRNA(Ile) + 28 Leu-tRNA(Leu) + 24 Lys-tRNA(Lys) + 3 Met-tRNA(Met) + 6 Phe-tRNA(Phe) + 16 Pro-tRNA(Pro) + 15 Ser-tRNA(Ser) + 8 Thr-tRNA(Thr) + 5 Trp-tRNA(Trp) + 9 Tyr-tRNA(Tyr) + 16 Val-tRNA(Val) => 994 H+ + 994 phosphate + 497 ADP + 497 GDP + 24 tRNA(Ala) + 12 tRNA(Arg) + 11 tRNA(Asn) + 16 tRNA(Asp) + 8 tRNA(Gln) + 17 tRNA(Glu) + 15 tRNA(Gly) + 4 tRNA(His) + 11 tRNA(Ile) + 28 tRNA(Leu) + 24 tRNA(Lys) + 3 tRNA(Met) + 6 tRNA(Phe) + 16 tRNA(Pro) + 15 tRNA(Ser) + 8 tRNA(Thr) + 5 tRNA(Trp) + 9 tRNA(Tyr) + 16 tRNA(Val) + YKL152C_peptide  (cytoplasm)

18688. r_YKL165C_peptide_translation
   3682 H2O + 1841 ATP + 1841 GTP + 43 Ala-tRNA(Ala) + 30 Arg-tRNA(Arg) + 43 Asn-tRNA(Asn) + 43 Asp-tRNA(Asp) + 5 Cys-tRNA(Cys) + 26 Gln-tRNA(Gln) + 39 Glu-tRNA(Glu) + 46 Gly-tRNA(Gly) + 26 His-tRNA(His) + 88 Ile-tRNA(Ile) + 108 Leu-tRNA(Leu) + 42 Lys-tRNA(Lys) + 20 Met-tRNA(Met) + 77 Phe-tRNA(Phe) + 34 Pro-tRNA(Pro) + 78 Ser-tRNA(Ser) + 56 Thr-tRNA(Thr) + 17 Trp-tRNA(Trp) + 45 Tyr-tRNA(Tyr) + 54 Val-tRNA(Val) => 3682 H+ + 3682 phosphate + 1841 ADP + 1841 GDP + 43 tRNA(Ala) + 30 tRNA(Arg) + 43 tRNA(Asn) + 43 tRNA(Asp) + 5 tRNA(Cys) + 26 tRNA(Gln) + 39 tRNA(Glu) + 46 tRNA(Gly) + 26 tRNA(His) + 88 tRNA(Ile) + 108 tRNA(Leu) + 42 tRNA(Lys) + 20 tRNA(Met) + 77 tRNA(Phe) + 34 tRNA(Pro) + 78 tRNA(Ser) + 56 tRNA(Thr) + 17 tRNA(Trp) + 45 tRNA(Tyr) + 54 tRNA(Val) + YKL165C_peptide  (cytoplasm)

18689. r_YKL174C_peptide_translation
   2478 H2O + 1239 ATP + 1239 GTP + 33 Ala-tRNA(Ala) + 15 Arg-tRNA(Arg) + 32 Asn-tRNA(Asn) + 27 Asp-tRNA(Asp) + 8 Cys-tRNA(Cys) + 10 Gln-tRNA(Gln) + 32 Glu-tRNA(Glu) + 34 Gly-tRNA(Gly) + 13 His-tRNA(His) + 55 Ile-tRNA(Ile) + 78 Leu-tRNA(Leu) + 26 Lys-tRNA(Lys) + 18 Met-tRNA(Met) + 44 Phe-tRNA(Phe) + 24 Pro-tRNA(Pro) + 54 Ser-tRNA(Ser) + 34 Thr-tRNA(Thr) + 9 Trp-tRNA(Trp) + 21 Tyr-tRNA(Tyr) + 52 Val-tRNA(Val) => 2478 H+ + 2478 phosphate + 1239 ADP + 1239 GDP + 33 tRNA(Ala) + 15 tRNA(Arg) + 32 tRNA(Asn) + 27 tRNA(Asp) + 8 tRNA(Cys) + 10 tRNA(Gln) + 32 tRNA(Glu) + 34 tRNA(Gly) + 13 tRNA(His) + 55 tRNA(Ile) + 78 tRNA(Leu) + 26 tRNA(Lys) + 18 tRNA(Met) + 44 tRNA(Phe) + 24 tRNA(Pro) + 54 tRNA(Ser) + 34 tRNA(Thr) + 9 tRNA(Trp) + 21 tRNA(Tyr) + 52 tRNA(Val) + YKL174C_peptide  (cytoplasm)

18690. r_YKL181W_peptide_translation
   1714 H2O + 857 ATP + 857 GTP + 30 Ala-tRNA(Ala) + 26 Arg-tRNA(Arg) + 18 Asn-tRNA(Asn) + 35 Asp-tRNA(Asp) + 8 Cys-tRNA(Cys) + 15 Gln-tRNA(Gln) + 27 Glu-tRNA(Glu) + 32 Gly-tRNA(Gly) + 12 His-tRNA(His) + 37 Ile-tRNA(Ile) + 35 Leu-tRNA(Leu) + 23 Lys-tRNA(Lys) + 12 Met-tRNA(Met) + 10 Phe-tRNA(Phe) + 15 Pro-tRNA(Pro) + 33 Ser-tRNA(Ser) + 17 Thr-tRNA(Thr) + Trp-tRNA(Trp) + 10 Tyr-tRNA(Tyr) + 32 Val-tRNA(Val) => 1714 H+ + 1714 phosphate + 857 ADP + 857 GDP + 30 tRNA(Ala) + 26 tRNA(Arg) + 18 tRNA(Asn) + 35 tRNA(Asp) + 8 tRNA(Cys) + 15 tRNA(Gln) + 27 tRNA(Glu) + 32 tRNA(Gly) + 12 tRNA(His) + 37 tRNA(Ile) + 35 tRNA(Leu) + 23 tRNA(Lys) + 12 tRNA(Met) + 10 tRNA(Phe) + 15 tRNA(Pro) + 33 tRNA(Ser) + 17 tRNA(Thr) + tRNA(Trp) + 10 tRNA(Tyr) + 32 tRNA(Val) + YKL181W_peptide  (cytoplasm)

18691. r_YKL182W_peptide_translation
   8210 H2O + 4105 ATP + 4105 GTP + 128 Ala-tRNA(Ala) + 73 Arg-tRNA(Arg) + 98 Asn-tRNA(Asn) + 114 Asp-tRNA(Asp) + 15 Cys-tRNA(Cys) + 72 Gln-tRNA(Gln) + 136 Glu-tRNA(Glu) + 134 Gly-tRNA(Gly) + 39 His-tRNA(His) + 136 Ile-tRNA(Ile) + 179 Leu-tRNA(Leu) + 139 Lys-tRNA(Lys) + 43 Met-tRNA(Met) + 112 Phe-tRNA(Phe) + 109 Pro-tRNA(Pro) + 147 Ser-tRNA(Ser) + 131 Thr-tRNA(Thr) + 23 Trp-tRNA(Trp) + 62 Tyr-tRNA(Tyr) + 162 Val-tRNA(Val) => 8210 H+ + 8210 phosphate + 4105 ADP + 4105 GDP + 128 tRNA(Ala) + 73 tRNA(Arg) + 98 tRNA(Asn) + 114 tRNA(Asp) + 15 tRNA(Cys) + 72 tRNA(Gln) + 136 tRNA(Glu) + 134 tRNA(Gly) + 39 tRNA(His) + 136 tRNA(Ile) + 179 tRNA(Leu) + 139 tRNA(Lys) + 43 tRNA(Met) + 112 tRNA(Phe) + 109 tRNA(Pro) + 147 tRNA(Ser) + 131 tRNA(Thr) + 23 tRNA(Trp) + 62 tRNA(Tyr) + 162 tRNA(Val) + YKL182W_peptide  (cytoplasm)

18692. r_YKL184W_peptide_translation
   1870 H2O + 935 ATP + 935 GTP + 35 Ala-tRNA(Ala) + 16 Arg-tRNA(Arg) + 26 Asn-tRNA(Asn) + 30 Asp-tRNA(Asp) + 11 Cys-tRNA(Cys) + 12 Gln-tRNA(Gln) + 32 Glu-tRNA(Glu) + 25 Gly-tRNA(Gly) + 12 His-tRNA(His) + 24 Ile-tRNA(Ile) + 46 Leu-tRNA(Leu) + 31 Lys-tRNA(Lys) + 8 Met-tRNA(Met) + 26 Phe-tRNA(Phe) + 18 Pro-tRNA(Pro) + 33 Ser-tRNA(Ser) + 27 Thr-tRNA(Thr) + 3 Trp-tRNA(Trp) + 20 Tyr-tRNA(Tyr) + 32 Val-tRNA(Val) => 1870 H+ + 1870 phosphate + 935 ADP + 935 GDP + 35 tRNA(Ala) + 16 tRNA(Arg) + 26 tRNA(Asn) + 30 tRNA(Asp) + 11 tRNA(Cys) + 12 tRNA(Gln) + 32 tRNA(Glu) + 25 tRNA(Gly) + 12 tRNA(His) + 24 tRNA(Ile) + 46 tRNA(Leu) + 31 tRNA(Lys) + 8 tRNA(Met) + 26 tRNA(Phe) + 18 tRNA(Pro) + 33 tRNA(Ser) + 27 tRNA(Thr) + 3 tRNA(Trp) + 20 tRNA(Tyr) + 32 tRNA(Val) + YKL184W_peptide  (cytoplasm)

18693. r_YKL188C_peptide_translation
   3418 H2O + 1709 ATP + 1709 GTP + 45 Ala-tRNA(Ala) + 48 Arg-tRNA(Arg) + 57 Asn-tRNA(Asn) + 44 Asp-tRNA(Asp) + 11 Cys-tRNA(Cys) + 31 Gln-tRNA(Gln) + 56 Glu-tRNA(Glu) + 35 Gly-tRNA(Gly) + 16 His-tRNA(His) + 59 Ile-tRNA(Ile) + 114 Leu-tRNA(Leu) + 67 Lys-tRNA(Lys) + 15 Met-tRNA(Met) + 36 Phe-tRNA(Phe) + 27 Pro-tRNA(Pro) + 81 Ser-tRNA(Ser) + 47 Thr-tRNA(Thr) + 7 Trp-tRNA(Trp) + 24 Tyr-tRNA(Tyr) + 34 Val-tRNA(Val) => 3418 H+ + 3418 phosphate + 1709 ADP + 1709 GDP + 45 tRNA(Ala) + 48 tRNA(Arg) + 57 tRNA(Asn) + 44 tRNA(Asp) + 11 tRNA(Cys) + 31 tRNA(Gln) + 56 tRNA(Glu) + 35 tRNA(Gly) + 16 tRNA(His) + 59 tRNA(Ile) + 114 tRNA(Leu) + 67 tRNA(Lys) + 15 tRNA(Met) + 36 tRNA(Phe) + 27 tRNA(Pro) + 81 tRNA(Ser) + 47 tRNA(Thr) + 7 tRNA(Trp) + 24 tRNA(Tyr) + 34 tRNA(Val) + YKL188C_peptide  (cytoplasm)

18694. r_YKL192C_peptide_translation
   506 H2O + 253 ATP + 253 GTP + 10 Ala-tRNA(Ala) + 8 Arg-tRNA(Arg) + 7 Asn-tRNA(Asn) + 12 Asp-tRNA(Asp) + Cys-tRNA(Cys) + 5 Gln-tRNA(Gln) + 7 Glu-tRNA(Glu) + 3 Gly-tRNA(Gly) + His-tRNA(His) + 11 Ile-tRNA(Ile) + 8 Leu-tRNA(Leu) + 6 Lys-tRNA(Lys) + 4 Met-tRNA(Met) + 5 Phe-tRNA(Phe) + 4 Pro-tRNA(Pro) + 15 Ser-tRNA(Ser) + 5 Thr-tRNA(Thr) + 3 Tyr-tRNA(Tyr) + 11 Val-tRNA(Val) => 506 H+ + 506 phosphate + 253 ADP + 253 GDP + 10 tRNA(Ala) + 8 tRNA(Arg) + 7 tRNA(Asn) + 12 tRNA(Asp) + tRNA(Cys) + 5 tRNA(Gln) + 7 tRNA(Glu) + 3 tRNA(Gly) + tRNA(His) + 11 tRNA(Ile) + 8 tRNA(Leu) + 6 tRNA(Lys) + 4 tRNA(Met) + 5 tRNA(Phe) + 4 tRNA(Pro) + 15 tRNA(Ser) + 5 tRNA(Thr) + 3 tRNA(Tyr) + 11 tRNA(Val) + YKL192C_peptide  (cytoplasm)

18695. r_YKL194C_peptide_translation
   1854 H2O + 927 ATP + 927 GTP + 20 Ala-tRNA(Ala) + 23 Arg-tRNA(Arg) + 29 Asn-tRNA(Asn) + 28 Asp-tRNA(Asp) + 5 Cys-tRNA(Cys) + 19 Gln-tRNA(Gln) + 31 Glu-tRNA(Glu) + 22 Gly-tRNA(Gly) + 12 His-tRNA(His) + 29 Ile-tRNA(Ile) + 42 Leu-tRNA(Leu) + 41 Lys-tRNA(Lys) + 15 Met-tRNA(Met) + 31 Phe-tRNA(Phe) + 23 Pro-tRNA(Pro) + 28 Ser-tRNA(Ser) + 20 Thr-tRNA(Thr) + 10 Trp-tRNA(Trp) + 15 Tyr-tRNA(Tyr) + 20 Val-tRNA(Val) => 1854 H+ + 1854 phosphate + 927 ADP + 927 GDP + 20 tRNA(Ala) + 23 tRNA(Arg) + 29 tRNA(Asn) + 28 tRNA(Asp) + 5 tRNA(Cys) + 19 tRNA(Gln) + 31 tRNA(Glu) + 22 tRNA(Gly) + 12 tRNA(His) + 29 tRNA(Ile) + 42 tRNA(Leu) + 41 tRNA(Lys) + 15 tRNA(Met) + 31 tRNA(Phe) + 23 tRNA(Pro) + 28 tRNA(Ser) + 20 tRNA(Thr) + 10 tRNA(Trp) + 15 tRNA(Tyr) + 20 tRNA(Val) + YKL194C_peptide  (cytoplasm)

18696. r_YKL211C_peptide_translation
   1942 H2O + 971 ATP + 971 GTP + 32 Ala-tRNA(Ala) + 18 Arg-tRNA(Arg) + 23 Asn-tRNA(Asn) + 23 Asp-tRNA(Asp) + 9 Cys-tRNA(Cys) + 14 Gln-tRNA(Gln) + 33 Glu-tRNA(Glu) + 32 Gly-tRNA(Gly) + 15 His-tRNA(His) + 33 Ile-tRNA(Ile) + 47 Leu-tRNA(Leu) + 34 Lys-tRNA(Lys) + 9 Met-tRNA(Met) + 17 Phe-tRNA(Phe) + 24 Pro-tRNA(Pro) + 39 Ser-tRNA(Ser) + 23 Thr-tRNA(Thr) + 3 Trp-tRNA(Trp) + 16 Tyr-tRNA(Tyr) + 41 Val-tRNA(Val) => 1942 H+ + 1942 phosphate + 971 ADP + 971 GDP + 32 tRNA(Ala) + 18 tRNA(Arg) + 23 tRNA(Asn) + 23 tRNA(Asp) + 9 tRNA(Cys) + 14 tRNA(Gln) + 33 tRNA(Glu) + 32 tRNA(Gly) + 15 tRNA(His) + 33 tRNA(Ile) + 47 tRNA(Leu) + 34 tRNA(Lys) + 9 tRNA(Met) + 17 tRNA(Phe) + 24 tRNA(Pro) + 39 tRNA(Ser) + 23 tRNA(Thr) + 3 tRNA(Trp) + 16 tRNA(Tyr) + 41 tRNA(Val) + YKL211C_peptide  (cytoplasm)

18697. r_YKL212W_peptide_translation
   2498 H2O + 1249 ATP + 1249 GTP + 40 Ala-tRNA(Ala) + 30 Arg-tRNA(Arg) + 41 Asn-tRNA(Asn) + 37 Asp-tRNA(Asp) + 4 Cys-tRNA(Cys) + 27 Gln-tRNA(Gln) + 33 Glu-tRNA(Glu) + 37 Gly-tRNA(Gly) + 20 His-tRNA(His) + 32 Ile-tRNA(Ile) + 57 Leu-tRNA(Leu) + 40 Lys-tRNA(Lys) + 7 Met-tRNA(Met) + 40 Phe-tRNA(Phe) + 23 Pro-tRNA(Pro) + 36 Ser-tRNA(Ser) + 35 Thr-tRNA(Thr) + 9 Trp-tRNA(Trp) + 26 Tyr-tRNA(Tyr) + 50 Val-tRNA(Val) => 2498 H+ + 2498 phosphate + 1249 ADP + 1249 GDP + 40 tRNA(Ala) + 30 tRNA(Arg) + 41 tRNA(Asn) + 37 tRNA(Asp) + 4 tRNA(Cys) + 27 tRNA(Gln) + 33 tRNA(Glu) + 37 tRNA(Gly) + 20 tRNA(His) + 32 tRNA(Ile) + 57 tRNA(Leu) + 40 tRNA(Lys) + 7 tRNA(Met) + 40 tRNA(Phe) + 23 tRNA(Pro) + 36 tRNA(Ser) + 35 tRNA(Thr) + 9 tRNA(Trp) + 26 tRNA(Tyr) + 50 tRNA(Val) + YKL212W_peptide  (cytoplasm)

18698. r_YKL215C_peptide_translation
   5150 H2O + 2575 ATP + 2575 GTP + 79 Ala-tRNA(Ala) + 58 Arg-tRNA(Arg) + 58 Asn-tRNA(Asn) + 78 Asp-tRNA(Asp) + 14 Cys-tRNA(Cys) + 36 Gln-tRNA(Gln) + 74 Glu-tRNA(Glu) + 125 Gly-tRNA(Gly) + 28 His-tRNA(His) + 111 Ile-tRNA(Ile) + 108 Leu-tRNA(Leu) + 84 Lys-tRNA(Lys) + 19 Met-tRNA(Met) + 58 Phe-tRNA(Phe) + 53 Pro-tRNA(Pro) + 105 Ser-tRNA(Ser) + 79 Thr-tRNA(Thr) + 8 Trp-tRNA(Trp) + 35 Tyr-tRNA(Tyr) + 77 Val-tRNA(Val) => 5150 H+ + 5150 phosphate + 2575 ADP + 2575 GDP + 79 tRNA(Ala) + 58 tRNA(Arg) + 58 tRNA(Asn) + 78 tRNA(Asp) + 14 tRNA(Cys) + 36 tRNA(Gln) + 74 tRNA(Glu) + 125 tRNA(Gly) + 28 tRNA(His) + 111 tRNA(Ile) + 108 tRNA(Leu) + 84 tRNA(Lys) + 19 tRNA(Met) + 58 tRNA(Phe) + 53 tRNA(Pro) + 105 tRNA(Ser) + 79 tRNA(Thr) + 8 tRNA(Trp) + 35 tRNA(Tyr) + 77 tRNA(Val) + YKL215C_peptide  (cytoplasm)

18699. r_YKL216W_peptide_translation
   1262 H2O + 631 ATP + 631 GTP + 20 Ala-tRNA(Ala) + 9 Arg-tRNA(Arg) + 22 Asn-tRNA(Asn) + 13 Asp-tRNA(Asp) + 3 Cys-tRNA(Cys) + 7 Gln-tRNA(Gln) + 24 Glu-tRNA(Glu) + 26 Gly-tRNA(Gly) + 3 His-tRNA(His) + 23 Ile-tRNA(Ile) + 29 Leu-tRNA(Leu) + 25 Lys-tRNA(Lys) + 9 Met-tRNA(Met) + 20 Phe-tRNA(Phe) + 17 Pro-tRNA(Pro) + 19 Ser-tRNA(Ser) + 17 Thr-tRNA(Thr) + 12 Tyr-tRNA(Tyr) + 17 Val-tRNA(Val) => 1262 H+ + 1262 phosphate + 631 ADP + 631 GDP + 20 tRNA(Ala) + 9 tRNA(Arg) + 22 tRNA(Asn) + 13 tRNA(Asp) + 3 tRNA(Cys) + 7 tRNA(Gln) + 24 tRNA(Glu) + 26 tRNA(Gly) + 3 tRNA(His) + 23 tRNA(Ile) + 29 tRNA(Leu) + 25 tRNA(Lys) + 9 tRNA(Met) + 20 tRNA(Phe) + 17 tRNA(Pro) + 19 tRNA(Ser) + 17 tRNA(Thr) + 12 tRNA(Tyr) + 17 tRNA(Val) + YKL216W_peptide  (cytoplasm)

18700. r_YKL217W_peptide_translation
   2470 H2O + 1235 ATP + 1235 GTP + 56 Ala-tRNA(Ala) + 23 Arg-tRNA(Arg) + 17 Asn-tRNA(Asn) + 27 Asp-tRNA(Asp) + 11 Cys-tRNA(Cys) + 18 Gln-tRNA(Gln) + 37 Glu-tRNA(Glu) + 41 Gly-tRNA(Gly) + 9 His-tRNA(His) + 40 Ile-tRNA(Ile) + 63 Leu-tRNA(Leu) + 32 Lys-tRNA(Lys) + 17 Met-tRNA(Met) + 40 Phe-tRNA(Phe) + 27 Pro-tRNA(Pro) + 41 Ser-tRNA(Ser) + 32 Thr-tRNA(Thr) + 16 Trp-tRNA(Trp) + 29 Tyr-tRNA(Tyr) + 41 Val-tRNA(Val) => 2470 H+ + 2470 phosphate + 1235 ADP + 1235 GDP + 56 tRNA(Ala) + 23 tRNA(Arg) + 17 tRNA(Asn) + 27 tRNA(Asp) + 11 tRNA(Cys) + 18 tRNA(Gln) + 37 tRNA(Glu) + 41 tRNA(Gly) + 9 tRNA(His) + 40 tRNA(Ile) + 63 tRNA(Leu) + 32 tRNA(Lys) + 17 tRNA(Met) + 40 tRNA(Phe) + 27 tRNA(Pro) + 41 tRNA(Ser) + 32 tRNA(Thr) + 16 tRNA(Trp) + 29 tRNA(Tyr) + 41 tRNA(Val) + YKL217W_peptide  (cytoplasm)

18701. r_YKL218C_peptide_translation
   1310 H2O + 655 ATP + 655 GTP + 35 Ala-tRNA(Ala) + 15 Arg-tRNA(Arg) + 12 Asn-tRNA(Asn) + 16 Asp-tRNA(Asp) + 3 Cys-tRNA(Cys) + 12 Gln-tRNA(Gln) + 20 Glu-tRNA(Glu) + 34 Gly-tRNA(Gly) + 7 His-tRNA(His) + 22 Ile-tRNA(Ile) + 30 Leu-tRNA(Leu) + 20 Lys-tRNA(Lys) + 8 Met-tRNA(Met) + 12 Phe-tRNA(Phe) + 14 Pro-tRNA(Pro) + 19 Ser-tRNA(Ser) + 15 Thr-tRNA(Thr) + 9 Tyr-tRNA(Tyr) + 24 Val-tRNA(Val) => 1310 H+ + 1310 phosphate + 655 ADP + 655 GDP + 35 tRNA(Ala) + 15 tRNA(Arg) + 12 tRNA(Asn) + 16 tRNA(Asp) + 3 tRNA(Cys) + 12 tRNA(Gln) + 20 tRNA(Glu) + 34 tRNA(Gly) + 7 tRNA(His) + 22 tRNA(Ile) + 30 tRNA(Leu) + 20 tRNA(Lys) + 8 tRNA(Met) + 12 tRNA(Phe) + 14 tRNA(Pro) + 19 tRNA(Ser) + 15 tRNA(Thr) + 9 tRNA(Tyr) + 24 tRNA(Val) + YKL218C_peptide  (cytoplasm)

18702. r_YKL220C_peptide_translation
   2850 H2O + 1425 ATP + 1425 GTP + 56 Ala-tRNA(Ala) + 28 Arg-tRNA(Arg) + 29 Asn-tRNA(Asn) + 21 Asp-tRNA(Asp) + 15 Cys-tRNA(Cys) + 15 Gln-tRNA(Gln) + 31 Glu-tRNA(Glu) + 47 Gly-tRNA(Gly) + 18 His-tRNA(His) + 44 Ile-tRNA(Ile) + 71 Leu-tRNA(Leu) + 47 Lys-tRNA(Lys) + 17 Met-tRNA(Met) + 42 Phe-tRNA(Phe) + 28 Pro-tRNA(Pro) + 50 Ser-tRNA(Ser) + 42 Thr-tRNA(Thr) + 11 Trp-tRNA(Trp) + 43 Tyr-tRNA(Tyr) + 57 Val-tRNA(Val) => 2850 H+ + 2850 phosphate + 1425 ADP + 1425 GDP + 56 tRNA(Ala) + 28 tRNA(Arg) + 29 tRNA(Asn) + 21 tRNA(Asp) + 15 tRNA(Cys) + 15 tRNA(Gln) + 31 tRNA(Glu) + 47 tRNA(Gly) + 18 tRNA(His) + 44 tRNA(Ile) + 71 tRNA(Leu) + 47 tRNA(Lys) + 17 tRNA(Met) + 42 tRNA(Phe) + 28 tRNA(Pro) + 50 tRNA(Ser) + 42 tRNA(Thr) + 11 tRNA(Trp) + 43 tRNA(Tyr) + 57 tRNA(Val) + YKL220C_peptide  (cytoplasm)

18703. r_YKR009C_peptide_translation
   3606 H2O + 1803 ATP + 1803 GTP + 79 Ala-tRNA(Ala) + 28 Arg-tRNA(Arg) + 49 Asn-tRNA(Asn) + 39 Asp-tRNA(Asp) + 6 Cys-tRNA(Cys) + 28 Gln-tRNA(Gln) + 51 Glu-tRNA(Glu) + 72 Gly-tRNA(Gly) + 18 His-tRNA(His) + 56 Ile-tRNA(Ile) + 77 Leu-tRNA(Leu) + 77 Lys-tRNA(Lys) + 13 Met-tRNA(Met) + 45 Phe-tRNA(Phe) + 39 Pro-tRNA(Pro) + 58 Ser-tRNA(Ser) + 56 Thr-tRNA(Thr) + 10 Trp-tRNA(Trp) + 29 Tyr-tRNA(Tyr) + 71 Val-tRNA(Val) => 3606 H+ + 3606 phosphate + 1803 ADP + 1803 GDP + 79 tRNA(Ala) + 28 tRNA(Arg) + 49 tRNA(Asn) + 39 tRNA(Asp) + 6 tRNA(Cys) + 28 tRNA(Gln) + 51 tRNA(Glu) + 72 tRNA(Gly) + 18 tRNA(His) + 56 tRNA(Ile) + 77 tRNA(Leu) + 77 tRNA(Lys) + 13 tRNA(Met) + 45 tRNA(Phe) + 39 tRNA(Pro) + 58 tRNA(Ser) + 56 tRNA(Thr) + 10 tRNA(Trp) + 29 tRNA(Tyr) + 71 tRNA(Val) + YKR009C_peptide  (cytoplasm)

18704. r_YKR031C_peptide_translation
   6738 H2O + 3369 ATP + 3369 GTP + 72 Ala-tRNA(Ala) + 107 Arg-tRNA(Arg) + 126 Asn-tRNA(Asn) + 107 Asp-tRNA(Asp) + 16 Cys-tRNA(Cys) + 58 Gln-tRNA(Gln) + 130 Glu-tRNA(Glu) + 73 Gly-tRNA(Gly) + 60 His-tRNA(His) + 103 Ile-tRNA(Ile) + 168 Leu-tRNA(Leu) + 128 Lys-tRNA(Lys) + 32 Met-tRNA(Met) + 75 Phe-tRNA(Phe) + 64 Pro-tRNA(Pro) + 155 Ser-tRNA(Ser) + 70 Thr-tRNA(Thr) + 30 Trp-tRNA(Trp) + 46 Tyr-tRNA(Tyr) + 64 Val-tRNA(Val) => 6738 H+ + 6738 phosphate + 3369 ADP + 3369 GDP + 72 tRNA(Ala) + 107 tRNA(Arg) + 126 tRNA(Asn) + 107 tRNA(Asp) + 16 tRNA(Cys) + 58 tRNA(Gln) + 130 tRNA(Glu) + 73 tRNA(Gly) + 60 tRNA(His) + 103 tRNA(Ile) + 168 tRNA(Leu) + 128 tRNA(Lys) + 32 tRNA(Met) + 75 tRNA(Phe) + 64 tRNA(Pro) + 155 tRNA(Ser) + 70 tRNA(Thr) + 30 tRNA(Trp) + 46 tRNA(Tyr) + 64 tRNA(Val) + YKR031C_peptide  (cytoplasm)

18705. r_YKR039W_peptide_translation
   2414 H2O + 1207 ATP + 1207 GTP + 54 Ala-tRNA(Ala) + 19 Arg-tRNA(Arg) + 20 Asn-tRNA(Asn) + 20 Asp-tRNA(Asp) + 6 Cys-tRNA(Cys) + 10 Gln-tRNA(Gln) + 27 Glu-tRNA(Glu) + 60 Gly-tRNA(Gly) + 8 His-tRNA(His) + 54 Ile-tRNA(Ile) + 52 Leu-tRNA(Leu) + 33 Lys-tRNA(Lys) + 16 Met-tRNA(Met) + 41 Phe-tRNA(Phe) + 26 Pro-tRNA(Pro) + 46 Ser-tRNA(Ser) + 29 Thr-tRNA(Thr) + 15 Trp-tRNA(Trp) + 19 Tyr-tRNA(Tyr) + 48 Val-tRNA(Val) => 2414 H+ + 2414 phosphate + 1207 ADP + 1207 GDP + 54 tRNA(Ala) + 19 tRNA(Arg) + 20 tRNA(Asn) + 20 tRNA(Asp) + 6 tRNA(Cys) + 10 tRNA(Gln) + 27 tRNA(Glu) + 60 tRNA(Gly) + 8 tRNA(His) + 54 tRNA(Ile) + 52 tRNA(Leu) + 33 tRNA(Lys) + 16 tRNA(Met) + 41 tRNA(Phe) + 26 tRNA(Pro) + 46 tRNA(Ser) + 29 tRNA(Thr) + 15 tRNA(Trp) + 19 tRNA(Tyr) + 48 tRNA(Val) + YKR039W_peptide  (cytoplasm)

18706. r_YKR043C_peptide_translation
   1090 H2O + 545 ATP + 545 GTP + 13 Ala-tRNA(Ala) + 22 Arg-tRNA(Arg) + 10 Asn-tRNA(Asn) + 18 Asp-tRNA(Asp) + 4 Cys-tRNA(Cys) + 13 Gln-tRNA(Gln) + 22 Glu-tRNA(Glu) + 21 Gly-tRNA(Gly) + 9 His-tRNA(His) + 17 Ile-tRNA(Ile) + 26 Leu-tRNA(Leu) + 10 Lys-tRNA(Lys) + 5 Met-tRNA(Met) + 8 Phe-tRNA(Phe) + 14 Pro-tRNA(Pro) + 15 Ser-tRNA(Ser) + 14 Thr-tRNA(Thr) + 5 Trp-tRNA(Trp) + 10 Tyr-tRNA(Tyr) + 16 Val-tRNA(Val) => 1090 H+ + 1090 phosphate + 545 ADP + 545 GDP + 13 tRNA(Ala) + 22 tRNA(Arg) + 10 tRNA(Asn) + 18 tRNA(Asp) + 4 tRNA(Cys) + 13 tRNA(Gln) + 22 tRNA(Glu) + 21 tRNA(Gly) + 9 tRNA(His) + 17 tRNA(Ile) + 26 tRNA(Leu) + 10 tRNA(Lys) + 5 tRNA(Met) + 8 tRNA(Phe) + 14 tRNA(Pro) + 15 tRNA(Ser) + 14 tRNA(Thr) + 5 tRNA(Trp) + 10 tRNA(Tyr) + 16 tRNA(Val) + YKR043C_peptide  (cytoplasm)

18707. r_YKR052C_peptide_translation
   1222 H2O + 611 ATP + 611 GTP + 38 Ala-tRNA(Ala) + 9 Arg-tRNA(Arg) + 14 Asn-tRNA(Asn) + 8 Asp-tRNA(Asp) + 6 Cys-tRNA(Cys) + 12 Gln-tRNA(Gln) + 14 Glu-tRNA(Glu) + 19 Gly-tRNA(Gly) + 8 His-tRNA(His) + 23 Ile-tRNA(Ile) + 25 Leu-tRNA(Leu) + 15 Lys-tRNA(Lys) + 14 Met-tRNA(Met) + 15 Phe-tRNA(Phe) + 14 Pro-tRNA(Pro) + 22 Ser-tRNA(Ser) + 22 Thr-tRNA(Thr) + 5 Trp-tRNA(Trp) + 10 Tyr-tRNA(Tyr) + 12 Val-tRNA(Val) => 1222 H+ + 1222 phosphate + 611 ADP + 611 GDP + 38 tRNA(Ala) + 9 tRNA(Arg) + 14 tRNA(Asn) + 8 tRNA(Asp) + 6 tRNA(Cys) + 12 tRNA(Gln) + 14 tRNA(Glu) + 19 tRNA(Gly) + 8 tRNA(His) + 23 tRNA(Ile) + 25 tRNA(Leu) + 15 tRNA(Lys) + 14 tRNA(Met) + 15 tRNA(Phe) + 14 tRNA(Pro) + 22 tRNA(Ser) + 22 tRNA(Thr) + 5 tRNA(Trp) + 10 tRNA(Tyr) + 12 tRNA(Val) + YKR052C_peptide  (cytoplasm)

18708. r_YKR053C_peptide_translation
   1622 H2O + 811 ATP + 811 GTP + 17 Ala-tRNA(Ala) + 21 Arg-tRNA(Arg) + 8 Asn-tRNA(Asn) + 18 Asp-tRNA(Asp) + 11 Cys-tRNA(Cys) + 8 Gln-tRNA(Gln) + 17 Glu-tRNA(Glu) + 24 Gly-tRNA(Gly) + 14 His-tRNA(His) + 22 Ile-tRNA(Ile) + 49 Leu-tRNA(Leu) + 15 Lys-tRNA(Lys) + 10 Met-tRNA(Met) + 27 Phe-tRNA(Phe) + 18 Pro-tRNA(Pro) + 31 Ser-tRNA(Ser) + 26 Thr-tRNA(Thr) + 12 Trp-tRNA(Trp) + 20 Tyr-tRNA(Tyr) + 37 Val-tRNA(Val) => 1622 H+ + 1622 phosphate + 811 ADP + 811 GDP + 17 tRNA(Ala) + 21 tRNA(Arg) + 8 tRNA(Asn) + 18 tRNA(Asp) + 11 tRNA(Cys) + 8 tRNA(Gln) + 17 tRNA(Glu) + 24 tRNA(Gly) + 14 tRNA(His) + 22 tRNA(Ile) + 49 tRNA(Leu) + 15 tRNA(Lys) + 10 tRNA(Met) + 27 tRNA(Phe) + 18 tRNA(Pro) + 31 tRNA(Ser) + 26 tRNA(Thr) + 12 tRNA(Trp) + 20 tRNA(Tyr) + 37 tRNA(Val) + YKR053C_peptide  (cytoplasm)

18709. r_YKR058W_peptide_translation
   2470 H2O + 1235 ATP + 1235 GTP + 29 Ala-tRNA(Ala) + 8 Arg-tRNA(Arg) + 57 Asn-tRNA(Asn) + 51 Asp-tRNA(Asp) + 5 Cys-tRNA(Cys) + 32 Gln-tRNA(Gln) + 63 Glu-tRNA(Glu) + 16 Gly-tRNA(Gly) + 10 His-tRNA(His) + 33 Ile-tRNA(Ile) + 46 Leu-tRNA(Leu) + 37 Lys-tRNA(Lys) + 9 Met-tRNA(Met) + 26 Phe-tRNA(Phe) + 35 Pro-tRNA(Pro) + 63 Ser-tRNA(Ser) + 40 Thr-tRNA(Thr) + 8 Trp-tRNA(Trp) + 18 Tyr-tRNA(Tyr) + 31 Val-tRNA(Val) => 2470 H+ + 2470 phosphate + 1235 ADP + 1235 GDP + 29 tRNA(Ala) + 8 tRNA(Arg) + 57 tRNA(Asn) + 51 tRNA(Asp) + 5 tRNA(Cys) + 32 tRNA(Gln) + 63 tRNA(Glu) + 16 tRNA(Gly) + 10 tRNA(His) + 33 tRNA(Ile) + 46 tRNA(Leu) + 37 tRNA(Lys) + 9 tRNA(Met) + 26 tRNA(Phe) + 35 tRNA(Pro) + 63 tRNA(Ser) + 40 tRNA(Thr) + 8 tRNA(Trp) + 18 tRNA(Tyr) + 31 tRNA(Val) + YKR058W_peptide  (cytoplasm)

18710. r_YKR061W_peptide_translation
   1706 H2O + 853 ATP + 853 GTP + 17 Ala-tRNA(Ala) + 27 Arg-tRNA(Arg) + 26 Asn-tRNA(Asn) + 28 Asp-tRNA(Asp) + 10 Cys-tRNA(Cys) + 15 Gln-tRNA(Gln) + 30 Glu-tRNA(Glu) + 19 Gly-tRNA(Gly) + 7 His-tRNA(His) + 20 Ile-tRNA(Ile) + 41 Leu-tRNA(Leu) + 23 Lys-tRNA(Lys) + 12 Met-tRNA(Met) + 36 Phe-tRNA(Phe) + 14 Pro-tRNA(Pro) + 32 Ser-tRNA(Ser) + 17 Thr-tRNA(Thr) + 10 Trp-tRNA(Trp) + 26 Tyr-tRNA(Tyr) + 16 Val-tRNA(Val) => 1706 H+ + 1706 phosphate + 853 ADP + 853 GDP + 17 tRNA(Ala) + 27 tRNA(Arg) + 26 tRNA(Asn) + 28 tRNA(Asp) + 10 tRNA(Cys) + 15 tRNA(Gln) + 30 tRNA(Glu) + 19 tRNA(Gly) + 7 tRNA(His) + 20 tRNA(Ile) + 41 tRNA(Leu) + 23 tRNA(Lys) + 12 tRNA(Met) + 36 tRNA(Phe) + 14 tRNA(Pro) + 32 tRNA(Ser) + 17 tRNA(Thr) + 10 tRNA(Trp) + 26 tRNA(Tyr) + 16 tRNA(Val) + YKR061W_peptide  (cytoplasm)

18711. r_YKR066C_peptide_translation
   1450 H2O + 725 ATP + 725 GTP + 33 Ala-tRNA(Ala) + 14 Arg-tRNA(Arg) + 23 Asn-tRNA(Asn) + 25 Asp-tRNA(Asp) + Cys-tRNA(Cys) + 11 Gln-tRNA(Gln) + 20 Glu-tRNA(Glu) + 30 Gly-tRNA(Gly) + 8 His-tRNA(His) + 9 Ile-tRNA(Ile) + 31 Leu-tRNA(Leu) + 26 Lys-tRNA(Lys) + 7 Met-tRNA(Met) + 20 Phe-tRNA(Phe) + 18 Pro-tRNA(Pro) + 26 Ser-tRNA(Ser) + 20 Thr-tRNA(Thr) + 9 Trp-tRNA(Trp) + 16 Tyr-tRNA(Tyr) + 15 Val-tRNA(Val) => 1450 H+ + 1450 phosphate + 725 ADP + 725 GDP + 33 tRNA(Ala) + 14 tRNA(Arg) + 23 tRNA(Asn) + 25 tRNA(Asp) + tRNA(Cys) + 11 tRNA(Gln) + 20 tRNA(Glu) + 30 tRNA(Gly) + 8 tRNA(His) + 9 tRNA(Ile) + 31 tRNA(Leu) + 26 tRNA(Lys) + 7 tRNA(Met) + 20 tRNA(Phe) + 18 tRNA(Pro) + 26 tRNA(Ser) + 20 tRNA(Thr) + 9 tRNA(Trp) + 16 tRNA(Tyr) + 15 tRNA(Val) + YKR066C_peptide  (cytoplasm)

18712. r_YKR067W_peptide_translation
   2978 H2O + 1489 ATP + 1489 GTP + 47 Ala-tRNA(Ala) + 41 Arg-tRNA(Arg) + 32 Asn-tRNA(Asn) + 36 Asp-tRNA(Asp) + 8 Cys-tRNA(Cys) + 19 Gln-tRNA(Gln) + 37 Glu-tRNA(Glu) + 34 Gly-tRNA(Gly) + 16 His-tRNA(His) + 57 Ile-tRNA(Ile) + 72 Leu-tRNA(Leu) + 61 Lys-tRNA(Lys) + 11 Met-tRNA(Met) + 39 Phe-tRNA(Phe) + 41 Pro-tRNA(Pro) + 68 Ser-tRNA(Ser) + 39 Thr-tRNA(Thr) + 4 Trp-tRNA(Trp) + 27 Tyr-tRNA(Tyr) + 55 Val-tRNA(Val) => 2978 H+ + 2978 phosphate + 1489 ADP + 1489 GDP + 47 tRNA(Ala) + 41 tRNA(Arg) + 32 tRNA(Asn) + 36 tRNA(Asp) + 8 tRNA(Cys) + 19 tRNA(Gln) + 37 tRNA(Glu) + 34 tRNA(Gly) + 16 tRNA(His) + 57 tRNA(Ile) + 72 tRNA(Leu) + 61 tRNA(Lys) + 11 tRNA(Met) + 39 tRNA(Phe) + 41 tRNA(Pro) + 68 tRNA(Ser) + 39 tRNA(Thr) + 4 tRNA(Trp) + 27 tRNA(Tyr) + 55 tRNA(Val) + YKR067W_peptide  (cytoplasm)

18713. r_YKR069W_peptide_translation
   2378 H2O + 1189 ATP + 1189 GTP + 25 Ala-tRNA(Ala) + 29 Arg-tRNA(Arg) + 23 Asn-tRNA(Asn) + 32 Asp-tRNA(Asp) + 7 Cys-tRNA(Cys) + 22 Gln-tRNA(Gln) + 44 Glu-tRNA(Glu) + 44 Gly-tRNA(Gly) + 10 His-tRNA(His) + 45 Ile-tRNA(Ile) + 62 Leu-tRNA(Leu) + 42 Lys-tRNA(Lys) + 10 Met-tRNA(Met) + 27 Phe-tRNA(Phe) + 34 Pro-tRNA(Pro) + 39 Ser-tRNA(Ser) + 35 Thr-tRNA(Thr) + 6 Trp-tRNA(Trp) + 10 Tyr-tRNA(Tyr) + 48 Val-tRNA(Val) => 2378 H+ + 2378 phosphate + 1189 ADP + 1189 GDP + 25 tRNA(Ala) + 29 tRNA(Arg) + 23 tRNA(Asn) + 32 tRNA(Asp) + 7 tRNA(Cys) + 22 tRNA(Gln) + 44 tRNA(Glu) + 44 tRNA(Gly) + 10 tRNA(His) + 45 tRNA(Ile) + 62 tRNA(Leu) + 42 tRNA(Lys) + 10 tRNA(Met) + 27 tRNA(Phe) + 34 tRNA(Pro) + 39 tRNA(Ser) + 35 tRNA(Thr) + 6 tRNA(Trp) + 10 tRNA(Tyr) + 48 tRNA(Val) + YKR069W_peptide  (cytoplasm)

18714. r_YKR072C_peptide_translation
   2254 H2O + 1127 ATP + 1127 GTP + 28 Ala-tRNA(Ala) + 18 Arg-tRNA(Arg) + 35 Asn-tRNA(Asn) + 64 Asp-tRNA(Asp) + 3 Cys-tRNA(Cys) + 28 Gln-tRNA(Gln) + 39 Glu-tRNA(Glu) + 23 Gly-tRNA(Gly) + 8 His-tRNA(His) + 37 Ile-tRNA(Ile) + 35 Leu-tRNA(Leu) + 45 Lys-tRNA(Lys) + 17 Met-tRNA(Met) + 8 Phe-tRNA(Phe) + 37 Pro-tRNA(Pro) + 49 Ser-tRNA(Ser) + 45 Thr-tRNA(Thr) + 7 Trp-tRNA(Trp) + 6 Tyr-tRNA(Tyr) + 31 Val-tRNA(Val) => 2254 H+ + 2254 phosphate + 1127 ADP + 1127 GDP + 28 tRNA(Ala) + 18 tRNA(Arg) + 35 tRNA(Asn) + 64 tRNA(Asp) + 3 tRNA(Cys) + 28 tRNA(Gln) + 39 tRNA(Glu) + 23 tRNA(Gly) + 8 tRNA(His) + 37 tRNA(Ile) + 35 tRNA(Leu) + 45 tRNA(Lys) + 17 tRNA(Met) + 8 tRNA(Phe) + 37 tRNA(Pro) + 49 tRNA(Ser) + 45 tRNA(Thr) + 7 tRNA(Trp) + 6 tRNA(Tyr) + 31 tRNA(Val) + YKR072C_peptide  (cytoplasm)

18715. r_YKR076W_peptide_translation
   1486 H2O + 743 ATP + 743 GTP + 19 Ala-tRNA(Ala) + 20 Arg-tRNA(Arg) + 15 Asn-tRNA(Asn) + 29 Asp-tRNA(Asp) + 3 Cys-tRNA(Cys) + 12 Gln-tRNA(Gln) + 23 Glu-tRNA(Glu) + 17 Gly-tRNA(Gly) + 14 His-tRNA(His) + 23 Ile-tRNA(Ile) + 27 Leu-tRNA(Leu) + 28 Lys-tRNA(Lys) + 4 Met-tRNA(Met) + 20 Phe-tRNA(Phe) + 14 Pro-tRNA(Pro) + 27 Ser-tRNA(Ser) + 23 Thr-tRNA(Thr) + 10 Trp-tRNA(Trp) + 20 Tyr-tRNA(Tyr) + 23 Val-tRNA(Val) => 1486 H+ + 1486 phosphate + 743 ADP + 743 GDP + 19 tRNA(Ala) + 20 tRNA(Arg) + 15 tRNA(Asn) + 29 tRNA(Asp) + 3 tRNA(Cys) + 12 tRNA(Gln) + 23 tRNA(Glu) + 17 tRNA(Gly) + 14 tRNA(His) + 23 tRNA(Ile) + 27 tRNA(Leu) + 28 tRNA(Lys) + 4 tRNA(Met) + 20 tRNA(Phe) + 14 tRNA(Pro) + 27 tRNA(Ser) + 23 tRNA(Thr) + 10 tRNA(Trp) + 20 tRNA(Tyr) + 23 tRNA(Val) + YKR076W_peptide  (cytoplasm)